AGORA2 Staphylococcus aureus subsp aureus CIGC348: Transport, extracellular (part 1 of 2)
Organism: Staphylococcus aureus subsp aureus CIGC348
184 reactions and 146 genes.

reaction | equation | compartment | EC | gene rule | PMID
2-Oxobutanoate transport via proton symport, reversible | 2-Oxobutanoate [extracellular space] + H+ [extracellular space] <-> 2-Oxobutanoate [cytosol] + H+ [cytosol] | several | - | - | -
Acetaldehyde Reversible Transport | Acetaldehyde [extracellular space] <-> Acetaldehyde [cytosol] | several | - | - | -
N-Acetyl-D-glucosamine transport via PEP:Pyr PTS | N-acetyl-D-glucosamine [extracellular space] + Phosphoenolpyruvate [cytosol] -> N-acetyl-D-glucosamine 6-phosphate(2-) [cytosol] + Pyruvate [cytosol] | several | 2.7.1.69 | (DH48_RS16665 or DH48_RS08320) and (DH48_RS08320 or DH48_RS16665) and unknown gene and DH48_RS12710 | -
N-acetylneuraminic acid uptake via ABC transporter | N-acetylneuraminate [extracellular space] + ATP [cytosol] + H2O [cytosol] -> N-acetylneuraminate [cytosol] + ADP [cytosol] + H+ [cytosol] + phosphate [cytosol] | several | - | - | -
R acetoin diffusion | (R)-Acetoin [extracellular space] <-> (R)-Acetoin [cytosol] | several | - | - | -
acetate transporter | Acetate [extracellular space] <-> Acetate [cytosol] | several | - | - | -
Adenosine Transport Cnt3 | Adenosine [extracellular space] + H+ [extracellular space] <-> Adenosine [cytosol] + H+ [cytosol] | several | - | DH48_RS09830 | -
2-oxoglutarate reversible transport via symport | 2-Oxoglutarate [extracellular space] + H+ [extracellular space] <-> 2-Oxoglutarate [cytosol] + H+ [cytosol] | several | - | DH48_RS06975 | -
L-alanyl-L-aspartate transport via ABC system | L-alanyl-L-aspartate [extracellular space] + ATP [cytosol] + H2O [cytosol] -> ADP [cytosol] + L-alanyl-L-aspartate [cytosol] + H+ [cytosol] + phosphate [cytosol] | several | - | (DH48_RS12260 or DH48_RS12280) or (DH48_RS12250 or DH48_RS12290) or (DH48_RS12275 or DH48_RS12255) or DH48_RS05875 or (DH48_RS12265 or DH48_RS08180 or DH48_RS12270) | -
L-alanyl-L-glutamine transport via ABC system | L-alanyl-L-glutamine [extracellular space] + ATP [cytosol] + H2O [cytosol] -> ADP [cytosol] + L-alanyl-L-glutamine [cytosol] + H+ [cytosol] + phosphate [cytosol] | several | - | (DH48_RS12260 or DH48_RS12280) or (DH48_RS12290 or DH48_RS12250) or (DH48_RS12255 or DH48_RS12275) or DH48_RS05875 or (DH48_RS08180 or DH48_RS12265 or DH48_RS12270) | -
L-alanyl-L-glutamate transport via ABC system | L-alanyl-L-glutamate [extracellular space] + ATP [cytosol] + H2O [cytosol] -> ADP [cytosol] + L-alanyl-L-glutamate [cytosol] + H+ [cytosol] + phosphate [cytosol] | several | - | (DH48_RS12280 or DH48_RS12260) or (DH48_RS12290 or DH48_RS12250) or (DH48_RS12255 or DH48_RS12275) or DH48_RS05875 or (DH48_RS12270 or DH48_RS12265 or DH48_RS08180) | -
L-alanylglycine transport via ABC system | L-alanylglycine [extracellular space] + ATP [cytosol] + H2O [cytosol] -> ADP [cytosol] + L-alanylglycine [cytosol] + H+ [cytosol] + phosphate [cytosol] | several | - | (DH48_RS12280 or DH48_RS12260) or (DH48_RS12290 or DH48_RS12250) or (DH48_RS12275 or DH48_RS12255) or DH48_RS05875 or (DH48_RS12270 or DH48_RS08180 or DH48_RS12265) | -
L-alanyl-L-histidine transport via ABC system | L-alanyl-L-histidine [extracellular space] + ATP [cytosol] + H2O [cytosol] -> ADP [cytosol] + L-alanyl-L-histidine [cytosol] + H+ [cytosol] + phosphate [cytosol] | several | - | (DH48_RS12280 or DH48_RS12260) or (DH48_RS12290 or DH48_RS12250) or (DH48_RS12275 or DH48_RS12255) or DH48_RS05875 or (DH48_RS12265 or DH48_RS08180 or DH48_RS12270) | -
L-alanyl-L-leucine transport via ABC system | L-alanyl-L-leucine [extracellular space] + ATP [cytosol] + H2O [cytosol] -> ADP [cytosol] + L-alanyl-L-leucine [cytosol] + H+ [cytosol] + phosphate [cytosol] | several | - | (DH48_RS12280 or DH48_RS12260) or (DH48_RS12250 or DH48_RS12290) or (DH48_RS12275 or DH48_RS12255) or DH48_RS05875 or (DH48_RS12270 or DH48_RS12265 or DH48_RS08180) | -
Transport of Alanine via Pat4 | L-alanine [extracellular space] <-> L-alanine [cytosol] | several | - | 931458.3.269.peg or 931458.3.2466.peg | -
L-alanyl-L-threonine transport via ABC system | L-alanyl-L-threonine [extracellular space] + ATP [cytosol] + H2O [cytosol] -> ADP [cytosol] + L-alanyl-L-threonine [cytosol] + H+ [cytosol] + phosphate [cytosol] | several | - | (DH48_RS12260 or DH48_RS12280) or (DH48_RS12250 or DH48_RS12290) or (DH48_RS12275 or DH48_RS12255) or DH48_RS05875 or (DH48_RS12265 or DH48_RS08180 or DH48_RS12270) | -
L-alanine transport in via proton symport | L-alanine [extracellular space] + H+ [extracellular space] -> L-alanine [cytosol] + H+ [cytosol] | several | - | DH48_RS15140 | -
Alanine-Sodium Symporter | L-alanine [extracellular space] + Sodium [extracellular space] -> L-alanine [cytosol] + Sodium [cytosol] | several | - | DH48_RS12375 | -
arbutin transport via PEP:Pyr PTS | Arbutin [extracellular space] + Phosphoenolpyruvate [cytosol] -> Arbutin 6-phosphate [cytosol] + Pyruvate [cytosol] | several | - | unknown genes and DH48_RS12710 and unknown gene | -
L-arabinose transport via ABC system | L-arabinose [extracellular space] + ATP [cytosol] + H2O [cytosol] -> ADP [cytosol] + L-arabinose [cytosol] + H+ [cytosol] + phosphate [cytosol] | several | 3.6.3.17 | DH48_RS08065 | -
L-arginine transport via ABC system | L-arginine [extracellular space] + ATP [cytosol] + H2O [cytosol] -> ADP [cytosol] + L-arginine [cytosol] + H+ [cytosol] + phosphate [cytosol] | several | 3.6.3.21 | 931458.3.2620_30.peg | -
Y+Lat2 Utilized Transport | L-arginine [extracellular space] + Ornithine [cytosol] <-> L-arginine [cytosol] + Ornithine [extracellular space] | several | - | 931458.3.1985.peg or 931458.3.460.peg or 931458.3.611.peg | -
arsenobetaine transport in via ABC system | Arsenobetaine [extracellular space] + ATP [cytosol] + H2O [cytosol] -> ADP [cytosol] + Arsenobetaine [cytosol] + H+ [cytosol] + phosphate [cytosol] | several | - | unknown genes and DH48_RS10805 | -
arsenobetaine transport in via proton symport | Arsenobetaine [extracellular space] + H+ [extracellular space] <-> Arsenobetaine [cytosol] + H+ [cytosol] | several | - | DH48_RS04510 or DH48_RS15105 | -
arsenite transport via diffusion | arsenite [extracellular space] <-> arsenite [cytosol] | several | - | DH48_RS16885 | -
Arsenate transport via permease | arsenate [extracellular space] <-> arsenate [cytosol] | several | - | DH48_RS16885 | -
L-aspartate reversible transport via proton symport | L-aspartate [extracellular space] + H+ [extracellular space] <-> L-aspartate [cytosol] + H+ [cytosol] | several | - | DH48_RS05470 | -
Biotin transport via ABC system | ATP [cytosol] + Biotin [extracellular space] + H2O [cytosol] -> ADP [cytosol] + Biotin [cytosol] + H+ [cytosol] + phosphate [cytosol] | several | - | - | -
Benzamide transport via proton symport | Benzamide [extracellular space] + H+ [extracellular space] <-> Benzamide [cytosol] + H+ [cytosol] | several | - | - | -
beta-glucuronidase reaction product export Benzoate | benzoate [cytosol] -> benzoate [extracellular space] | several | - | - | -
Calcium transport via proton antiport, irreversible | calcium(2+) [extracellular space] + H+ [cytosol] -> calcium(2+) [cytosol] + H+ [extracellular space] | several | - | - | -
cadmium transport out via ABC system | ATP [cytosol] + Cadmium [cytosol] + H2O [cytosol] -> ADP [cytosol] + Cadmium [extracellular space] + H+ [cytosol] + phosphate [cytosol] | several | 3.6.3.3, 3.6.3.46 | DH48_RS06295 | -
L-cysteinylglycine transport via ABC system | ATP [cytosol] + L-cysteinylglycine [extracellular space] + H2O [cytosol] -> ADP [cytosol] + L-cysteinylglycine [cytosol] + H+ [cytosol] + phosphate [cytosol] | several | - | (DH48_RS12280 or DH48_RS12260) or (DH48_RS12250 or DH48_RS12290) or (DH48_RS12275 or DH48_RS12255) or DH48_RS05875 or (DH48_RS08180 or DH48_RS12265 or DH48_RS12270) | -
choline transport via ABC system | ATP [cytosol] + Choline [extracellular space] + H2O [cytosol] -> ADP [cytosol] + Choline [cytosol] + H+ [cytosol] + phosphate [cytosol] | several | - | (DH48_RS05780 and DH48_RS05770 and DH48_RS05775 and DH48_RS05785) or DH48_RS10810 | -
choline transport via proton symport, reversible | Choline [extracellular space] + H+ [extracellular space] <-> Choline [cytosol] + H+ [cytosol] | several | - | DH48_RS06580 | -
Choline ABC transport | ATP [cytosol] + Choline sulfate [extracellular space] + H2O [cytosol] -> ADP [cytosol] + Choline sulfate [cytosol] + H+ [cytosol] + phosphate [cytosol] | several | - | DH48_RS05775 and DH48_RS05770 and DH48_RS05780 and DH48_RS05785 | -
CO2 Transporter via Diffusion | CO2 [extracellular space] <-> CO2 [cytosol] | several | - | - | -
cobalt transport in/out via permease (no H+) | Co2+ [cytosol] <-> Co2+ [extracellular space] | several | - | DH48_RS05285 or DH48_RS05440 | -
L-carnitine transport via ABC system | ATP [cytosol] + L-Carnitine [extracellular space] + H2O [cytosol] -> ADP [cytosol] + L-Carnitine [cytosol] + H+ [cytosol] + phosphate [cytosol] | several | - | DH48_RS05785 and DH48_RS05780 and DH48_RS05775 and DH48_RS05770 | -
Crotono-betaine ABC transport | ATP [cytosol] + crotonobetaine [extracellular space] + H2O [cytosol] -> ADP [cytosol] + crotonobetaine [cytosol] + H+ [cytosol] + phosphate [cytosol] | several | - | unknown gene and DH48_RS10805 and unknown gene | -
L-cysteine transport via ABC system | ATP [cytosol] + L-cysteine [extracellular space] + H2O [cytosol] -> ADP [cytosol] + L-cysteine [cytosol] + H+ [cytosol] + phosphate [cytosol] | several | 3.6.3.21 | DH48_RS05615 | -
cytidine transport in via proton symport | Cytidine [extracellular space] + H+ [extracellular space] -> Cytidine [cytosol] + H+ [cytosol] | several | - | DH48_RS09830 | -
Cytidine Transport in via Sodium Symport | Cytidine [extracellular space] + Sodium [extracellular space] -> Cytidine [cytosol] + Sodium [cytosol] | several | - | DH48_RS08560 | -
diacetyl transport out via proton antiport | Diacetyl [cytosol] + H+ [extracellular space] -> Diacetyl [extracellular space] + H+ [cytosol] | several | - | - | -
deoxyadenosine transport in via proton symport reversible | 2-deoxyadenosine [extracellular space] + H+ [extracellular space] <-> 2-deoxyadenosine [cytosol] + H+ [cytosol] | several | - | DH48_RS09830 and unknown gene | -
D-Alanine Transport via Proton Symport | D-alanine [extracellular space] + H+ [extracellular space] <-> D-alanine [cytosol] + H+ [cytosol] | several | - | (DH48_RS16520 or DH48_RS05730) or DH48_RS15140 or ((DH48_RS16520 or DH48_RS05730) and unknown gene) | -
deoxycytidine transport in via proton symport reversible | Deoxycytidine [extracellular space] + H+ [extracellular space] <-> Deoxycytidine [cytosol] + H+ [cytosol] | several | - | DH48_RS09830 | -
Gemcitabine (2,2-difluorodeoxycytidine) Purine nucleoside ABC transporter | ATP [cytosol] + Gemcitabine [extracellular space] + H2O [cytosol] -> ADP [cytosol] + Gemcitabine [cytosol] + H+ [cytosol] + phosphate [cytosol] | several | - | - | -
2,2-Difluorodeoxyuridine export | 2,2-Difluorodeoxyuridine [cytosol] -> 2,2-Difluorodeoxyuridine [extracellular space] | several | - | - | -
deoxyguanosine transport in via proton symport | Deoxyguanosine [extracellular space] + H+ [extracellular space] -> Deoxyguanosine [cytosol] + H+ [cytosol] | several | - | DH48_RS09830 | -
deoxyinosine transport in via proton symport | Deoxyinosine [extracellular space] + H+ [extracellular space] -> Deoxyinosine [cytosol] + H+ [cytosol] | several | - | DH48_RS09830 | -
Deoxyribose transport via ABC system | ATP [cytosol] + 2-deoxy-D-ribose [extracellular space] + H2O [cytosol] -> ADP [cytosol] + 2-deoxy-D-ribose [cytosol] + H+ [cytosol] + phosphate [cytosol] | several | - | DH48_RS08340 and unknown genes | -
d_Serine transport via proton symport | H+ [extracellular space] + D-serine [extracellular space] <-> H+ [cytosol] + D-serine [cytosol] | several | - | DH48_RS05730 or DH48_RS16520 | -
deoxyuridine transport in via proton symport | Deoxyuridine [extracellular space] + H+ [extracellular space] -> Deoxyuridine [cytosol] + H+ [cytosol] | several | - | DH48_RS09830 | -
D-Lactate Transport via Proton Symport | H+ [extracellular space] + D-lactate [extracellular space] <-> H+ [cytosol] + D-lactate [cytosol] | several | - | - | -
ethanol reversible transport via proton symport | Ethanol [extracellular space] + H+ [extracellular space] <-> Ethanol [cytosol] + H+ [cytosol] | several | - | - | -
Fucose 1-phosphate transport via phosphate antiport | L-Fucose 1-phosphate [extracellular space] + 2 phosphate [cytosol] <-> L-Fucose 1-phosphate [cytosol] + 2 phosphate [extracellular space] | several | - | DH48_RS08105 | -
iron (II) transport via ABC system | ATP [cytosol] + Fe2+ [extracellular space] + H2O [cytosol] -> ADP [cytosol] + Fe2+ [cytosol] + H+ [cytosol] + phosphate [cytosol] | several | - | DH48_RS06425 or DH48_RS06255 | -
iron (III) transport via ABC system | ATP [cytosol] + Fe3+ [extracellular space] + H2O [cytosol] -> ADP [cytosol] + Fe3+ [cytosol] + H+ [cytosol] + phosphate [cytosol] | several | 3.6.3.30 | - | -
iron III transport | Fe3+ [extracellular space] -> Fe3+ [cytosol] | several | - | DH48_RS09005 and DH48_RS09000 | -
Ferrichrome transport via ABC module | ATP [cytosol] + Ferrichrome [extracellular space] + H2O [cytosol] -> ADP [cytosol] + Ferrichrome [cytosol] + H+ [cytosol] + phosphate [cytosol] | several | - | (DH48_RS11150 and DH48_RS11155 and (DH48_RS11140 or DH48_RS11145)) or unknown genes and DH48_RS10450) or (DH48_RS04460 and DH48_RS04465) or (DH48_RS12485 or DH48_RS04470 or DH48_RS07600) | -
iron (III) dicitrate transport via ABC system | ATP [cytosol] + 2 Citrate [extracellular space] + Fe3+ [extracellular space] + H2O [cytosol] -> ADP [cytosol] + 2 Citrate [cytosol] + Fe3+ [cytosol] + H+ [cytosol] + phosphate [cytosol] | several | - | DH48_RS10265 | -
Folate Transport by ABCa11 | ATP [cytosol] + Folate [cytosol] + H2O [cytosol] -> ADP [cytosol] + Folate [extracellular space] + H+ [cytosol] + phosphate [cytosol] | several | - | 931458.3.55_27.peg | -
formate transport in via proton symport | Formate [extracellular space] + H+ [extracellular space] <-> Formate [cytosol] + H+ [cytosol] | several | - | DH48_RS05565 or DH48_RS08520 | -
D-fructose transport via PEP:Pyr PTS | D-Fructose [extracellular space] + Phosphoenolpyruvate [cytosol] -> D-Fructose 1-phosphate [cytosol] + Pyruvate [cytosol] | several | - | DH48_RS10705 and DH48_RS12710 and unknown gene and DH48_RS10705 and DH48_RS10705 | -
Glucose-6-phosphate transport via phosphate antiport | D-Glucose 6-phosphate [extracellular space] + 2 phosphate [cytosol] -> D-Glucose 6-phosphate [cytosol] + 2 phosphate [extracellular space] | several | - | DH48_RS08105 | -
Galactitol transport via PEP:Pyr PTS | galactitol [extracellular space] + Phosphoenolpyruvate [cytosol] -> Galactitol 1-phosphate [cytosol] + Pyruvate [cytosol] | several | - | DH48_RS12710 and unknown gene and DH48_RS08225 and DH48_RS08230 and DH48_RS08220 | -
D-galactose transport via ABC system | ATP [cytosol] + D-Galactose [extracellular space] + H2O [cytosol] -> ADP [cytosol] + D-Galactose [cytosol] + H+ [cytosol] + phosphate [cytosol] | several | 3.6.3.17 | - | -
D-glucosamine transport via PEP:Pyr PTS | D-Glucosamine [extracellular space] + Phosphoenolpyruvate [cytosol] -> D-Glucosamine 6-phosphate [cytosol] + Pyruvate [cytosol] | several | - | DH48_RS12710 and unknown gene | -
gbbtn[c] ABC transport | ATP [cytosol] + gamma-butyrobetaine [extracellular space] + H2O [cytosol] -> ADP [cytosol] + gamma-butyrobetaine [cytosol] + H+ [cytosol] + phosphate [cytosol] | several | - | unknown gene and DH48_RS10805 and unknown gene | -
D-gluconate transport via proton symport, reversible | D-gluconate [extracellular space] + H+ [extracellular space] <-> D-gluconate [cytosol] + H+ [cytosol] | several | - | DH48_RS06035 | -
D-glucose transport via ABC system | ATP [cytosol] + D-glucose [extracellular space] + H2O [cytosol] -> ADP [cytosol] + D-glucose [cytosol] + H+ [cytosol] + phosphate [cytosol] | several | 3.6.3.17 | DH48_RS08065 | -
D-glucose transport via PEP:Pyr PTS | D-glucose [extracellular space] + Phosphoenolpyruvate [cytosol] -> D-Glucose 6-phosphate [cytosol] + Pyruvate [cytosol] | several | - | ((DH48_RS07955 or DH48_RS06195) and (DH48_RS07955 or DH48_RS15455 or DH48_RS06195) and (DH48_RS06195 or DH48_RS07955)) or ((DH48_RS06195 or DH48_RS15455 or DH48_RS07955) and (DH48_RS07955 or DH48_RS06195) and unknown gene and DH48_RS12710 and (DH48_RS06195 or DH48_RS07955)) or (DH48_RS08205 and DH48_RS08205) | -
L-glutamine transport via ABC system | ATP [cytosol] + L-glutamine [extracellular space] + H2O [cytosol] -> ADP [cytosol] + L-glutamine [cytosol] + H+ [cytosol] + phosphate [cytosol] | several | 3.6.3.21 | 931458.3.2619_24.peg | -
L-glutamate transport via ABC system | ATP [cytosol] + L-glutamate [extracellular space] + H2O [cytosol] -> ADP [cytosol] + L-glutamate [cytosol] + H+ [cytosol] + phosphate [cytosol] | several | 3.6.3.21 | DH48_RS17300 | -
L-glutamate transport via proton symport, reversible | L-glutamate [extracellular space] + H+ [extracellular space] <-> L-glutamate [cytosol] + H+ [cytosol] | several | - | DH48_RS05470 | -
Glycyl-L-asparagine transport via ABC system | ATP [cytosol] + Glycyl-L-asparagine [extracellular space] + H2O [cytosol] -> ADP [cytosol] + Glycyl-L-asparagine [cytosol] + H+ [cytosol] + phosphate [cytosol] | several | - | (DH48_RS12280 or DH48_RS12260) or (DH48_RS12290 or DH48_RS12250) or (DH48_RS12275 or DH48_RS12255) or DH48_RS05875 or (DH48_RS12270 or DH48_RS12265 or DH48_RS08180) | -
Glycyl-L-aspartate transport via ABC system | ATP [cytosol] + Glycyl-L-aspartate [extracellular space] + H2O [cytosol] -> ADP [cytosol] + Glycyl-L-aspartate [cytosol] + H+ [cytosol] + phosphate [cytosol] | several | - | (DH48_RS12280 or DH48_RS12260) or (DH48_RS12290 or DH48_RS12250) or (DH48_RS12255 or DH48_RS12275) or DH48_RS05875 or (DH48_RS12270 or DH48_RS08180 or DH48_RS12265) | -
Glycine betaine transport via ABC system | ATP [cytosol] + glycine betaine [extracellular space] + H2O [cytosol] -> ADP [cytosol] + glycine betaine [cytosol] + H+ [cytosol] + phosphate [cytosol] | several | - | (unknown gene and DH48_RS10805 and unknown gene) or DH48_RS10805 | -
Glycine betaine transport via proton symport, reversible | glycine betaine [extracellular space] + H+ [extracellular space] <-> glycine betaine [cytosol] + H+ [cytosol] | several | - | DH48_RS15105 or DH48_RS04510 | -
glycerol-3-phosphate transport in via proton symport irreversible | Glycerol 3-phosphate [extracellular space] + H+ [extracellular space] -> Glycerol 3-phosphate [cytosol] + H+ [cytosol] | several | - | DH48_RS08965 | -
Gly-Cys ABC transporter | ATP [cytosol] + Gly-Cys [extracellular space] + H2O [cytosol] -> ADP [cytosol] + Gly-Cys [cytosol] + H+ [cytosol] + phosphate [cytosol] | several | - | (DH48_RS12280 or DH48_RS12260) or (DH48_RS12250 or DH48_RS12290) or (DH48_RS12275 or DH48_RS12255) or DH48_RS05875 or (DH48_RS12270 or DH48_RS12265 or DH48_RS08180) | -
Glycerol Transport via Channel | Glycerol [cytosol] <-> Glycerol [extracellular space] | several | - | DH48_RS14865 | -
Glycyl-L-glutamine transport via ABC system | ATP [cytosol] + Glycyl-L-glutamine [extracellular space] + H2O [cytosol] -> ADP [cytosol] + Glycyl-L-glutamine [cytosol] + H+ [cytosol] + phosphate [cytosol] | several | - | (DH48_RS12260 or DH48_RS12280) or (DH48_RS12250 or DH48_RS12290) or (DH48_RS12255 or DH48_RS12275) or DH48_RS05875 or (DH48_RS08180 or DH48_RS12265 or DH48_RS12270) | -
Glycyl-L-glutamate transport via ABC system | ATP [cytosol] + Glycyl-L-glutamate [extracellular space] + H2O [cytosol] -> ADP [cytosol] + Glycyl-L-glutamate [cytosol] + H+ [cytosol] + phosphate [cytosol] | several | - | (DH48_RS12260 or DH48_RS12280) or (DH48_RS12290 or DH48_RS12250) or (DH48_RS12275 or DH48_RS12255) or DH48_RS05875 or (DH48_RS12270 or DH48_RS12265 or DH48_RS08180) | -
Transport of Glycylleucine by the Apical Pept1 Amino Acid Transporters | Glycylleucine [extracellular space] + H+ [extracellular space] -> Glycylleucine [cytosol] + H+ [cytosol] | several | - | (DH48_RS12280 or DH48_RS12260) or (DH48_RS12290 or DH48_RS12250) or (DH48_RS12275 or DH48_RS12255) or DH48_RS05875 or (DH48_RS12265 or DH48_RS08180 or DH48_RS12270) | -
Glycyl-L-methionine transport via ABC system | ATP [cytosol] + Glycyl-L-methionine [extracellular space] + H2O [cytosol] -> ADP [cytosol] + Glycyl-L-methionine [cytosol] + H+ [cytosol] + phosphate [cytosol] | several | - | (DH48_RS12260 or DH48_RS12280) or (DH48_RS12290 or DH48_RS12250) or (DH48_RS12275 or DH48_RS12255) or DH48_RS05875 or (DH48_RS08180 or DH48_RS12265 or DH48_RS12270) | -